# Cardiolipin Biosynthesis CL(13:0/13:0/13:0/i-14:0) (SMP0225037)

Organism: Homo sapiens
Category: Metabolite Pathway / Metabolic

## Description
Cardiolipin (CL) is an important component of the inner mitochondrial membrane where it constitutes about 20% of the total lipid composition. It is essential for the optimal function of numerous enzymes that are involved in mitochondrial energy metabolism (Wikipedia). Cardiolipin biosynthesis occurs mainly in the mitochondria, but there also exists an alternative synthesis route for CDP-diacylglycerol that takes place in the endoplasmic reticulum. This second route may supplement this pathway. All membrane-localized enzymes are coloured dark green in the image. First, dihydroxyacetone phosphate (or glycerone phosphate) from glycolysis is used by the cytosolic enzyme glycerol-3-phosphate dehydrogenase [NAD(+)] to synthesize sn-glycerol 3-phosphate. Second, the mitochondrial outer membrane enzyme glycerol-3-phosphate acyltransferase esterifies an acyl-group to the sn-1 position of sn-glycerol 3-phosphate to form 1-acyl-sn-glycerol 3-phosphate (lysophosphatidic acid or LPA). Third, the enzyme 1-acyl-sn-glycerol-3-phosphate acyltransferase converts LPA into phosphatidic acid (PA or 1,2-diacyl-sn-glycerol 3-phosphate) by esterifying an acyl-group to the sn-2 position of the glycerol backbone. PA is then transferred to the inner mitochondrial membrane to continue cardiolipin synthesis. Fourth, magnesium-dependent phosphatidate cytidylyltransferase catalyzes the conversion of PA into CDP-diacylglycerol. Fifth, CDP-diacylglycerol--glycerol-3-phosphate 3-phosphatidyltransferase synthesizes phosphatidylglycerophosphate (PGP). Sixth, phosphatidylglycerophosphatase and protein-tyrosine phosphatase dephosphorylates PGP to form phosphatidylglycerol (PG). Last, cardiolipin synthase catalyzes the synthesis of cardiolipin by transferring a phosphatidyl group from a second CDP-diacylglycerol to PG. It requires a divalent metal cation cofactor.

## Reactions among these elements
1. Dihydroxyacetone phosphate + NADH => Glycerol 3-phosphate + NAD; catalyst: Glycerol-3-phosphate dehydrogenase [NAD(+)], cytoplasmic (GPD1)

## Proteins
Glycerol-3-phosphate dehydrogenase [NAD(+)], cytoplasmic (GPD1, P21695); 1-Acyl-sn-glycerol-3-phosphate acyltransferase epsilon (AGPAT5, Q9NUQ2); Phosphatidate cytidylyltransferase 2 (CDS2, O95674); CDP-diacylglycerol--glycerol-3-phosphate 3-phosphatidyltransferase, mitochondrial (PGS1, Q32NB8); Phosphatidylglycerophosphatase and protein-tyrosine phosphatase 1 (PTPMT1, Q8WUK0); Cardiolipin synthase (CRLS1, Q9UJA2); Glycerol-3-phosphate acyltransferase

## Genes in the diagram
GPAM

## Metabolites
Coenzyme A; Cytidine monophosphate; Cytidine triphosphate; Dihydroxyacetone phosphate; Glycerol 3-phosphate; Hydrogen Ion; NAD; NADH; PG(16:0/16:0); Phosphate; Pyrophosphate; Tridecanoyl-CoA; Water

## References
PMID 16678169, PMID 21173190, PMID 22409430, PMID 18238778, PMID 24549054, PMID 7772607, PMID 14702039, PMID 17974005